Phospholipid Biosynthesis CL(10:0/15:1(9Z)/20:1(13Z)/23:1(11Z)) (PW756725)

Organism: Escherichia coli
Category: Metabolic

Description
Phospholipids are membrane components in E. coli. The major phospholipids of E. coli are phosphatidylethanolamine, phosphatidylglycerol and cardiolipin. All phospholipids contain sn-glycerol-3-phosphate esterified with fatty acids at the sn-1 and sn-2 positions. The reaction starts from a glycerone phosphate (dihydroxyacetone phosphate) produced in glycolysis. The glycerone phosphate is transformed to a sn-glycerol 3-phosphate (glycerol 3 phosphate) by NADPH driven glycerol-3-phosphate dehydrogenase. Sn-glycerol 3-phosphate is transformed to a 1-acyl-sn-glycerol 3-phosphate(1-oleyl-2-lyso-phosphatidate , 1-palmitoylglycerol 3-phosphate , 1-stearoyl-sn-glycerol 3-phosphate). This can be achieve by a sn-glycerol-3-phosphate 1-0-acyltransferase that interacts either with a long-chain acyl-CoA or with an acyl-[acp]. The 1-acyl-sn-glycerol 3-phosphate is transformed into a 1,2-diacyl-sn-glycerol 3-phosphate through a 1-acylglycerol-3-phosphate O-acyltransferase. This compound is then converted into a CPD-diacylglycerol through a CTP (phosphatidate cytididyltransferase. CPD-diacylglycerol can be transformed either to a L-1-phosphatidylserine or a L-1-phosphatidylglycerol-phosphate through a phosphatidylserine synthase or a phosphatidylglycerophosphate synthase respectively. The L-1-phosphatidylserine transforms into L-1-phosphatidylethanolamine through a phosphatidylserine decarboxylase, o the other hand L-1-phosphatidylglycerol-phosphate gets transformed into a L-1-phosphatidyl-glycerol through a phosphatidylglycerophosphatase. These 2 products combines produce a cardiolipin and a ethanolamine. The L-1 phosphatidyl-glycerol can also interact with cardiolipin synthase resulting in a glycerol and a cardiolipin.

References
PMID 26443744